Thiamine metabolism in Clostridium saccharoperbutylacetonicum N1-4(HMT)
Subsystem of Path2Models BMID000000142077, a genome-scale metabolic model of Clostridium saccharoperbutylacetonicum N1-4(HMT). It holds 12 reactions and 13 genes.
The model assigns no subsystems; reactions are grouped by the KEGG pathway of their KEGG reaction, so a group may be only a fragment of its pathway. Arrows are two-way because the pipeline did not curate directions.

1. ATP:thiamine-diphosphate phosphotransferase (MNXR55955_i), EC 2.7.4.15, 2.7.6.2
   Thiamin triphosphate + ADP <=> ATP + Thiamine diphosphate  (intracellular)
   Genes: Cspa_c12910

2. ATP:thiamine diphosphotransferase (MNXR59170_i), EC 2.7.6.2
   H(+) + AMP + Thiamine diphosphate <=> ATP + Thiamine  (intracellular)
   Genes: Cspa_c12910

3. Thiamin-triphosphate phosphohydrolase (MNXR55944_i), EC 3.6.1.28
   Thiamin triphosphate + H2O <=> H(+) + Thiamine diphosphate + phosphate  (intracellular)
   Genes: Cspa_c12910

4. L-cysteine:[ThiI] sulfurtransferase (MNXR48815_i), EC 2.8.1.7
   L-cysteine zwitterion + [Enzyme]-cysteine <=> L-alanine zwitterion + [Enzyme]-S-sulfanylcysteine  (intracellular)
   Genes: Cspa_c12370 or Cspa_c15280 or Cspa_c33300

5. R07461 (MNXR17315_i)
   [Enzyme]-S-sulfanylcysteine + C15813 <=> C15814  (intracellular)
   Genes: Cspa_c15290

6. ATP:4-methyl-5-(2-hydroxyethyl)-thiazole 2-phosphotransferase (MNXR2946_i), EC 2.7.1.50
   H(+) + ADP + 4-methyl-5-(2-phosphonatooxyethyl)thiazole(2-) <=> ATP + 5-(2-hydroxyethyl)-4-methylthiazole  (intracellular)
   Genes: Cspa_c08420

7. ATP:4-amino-2-methyl-5-phosphomethylpyrimidine phosphotransferase (MNXR55840_i), EC 2.7.4.7
   2-Methyl-4-amino-5-hydroxymethylpyrimidine diphosphate + ADP <=> ATP + 4-amino-2-methyl-5-phosphonatomethylpyrimidine(2-)  (intracellular)
   Genes: Cspa_c08400

8. ATP:4-amino-5-hydroxymethyl-2-methylpyrimidine 5-phosphotransferase (MNXR2985_i), EC 2.7.1.49
   H(+) + ADP + 4-amino-2-methyl-5-phosphonatomethylpyrimidine(2-) <=> ATP + 4-amino-5-hydroxymethyl-2-methylpyrimidine  (intracellular)
   Genes: Cspa_c08400

9. R03472 (MNXR15334_i)
   4-amino-5-hydroxymethyl-2-methylpyrimidine <=> 5-amino-1-(5-phosphonato-D-ribosyl)imidazol-3-ium  (intracellular)
   Genes: Cspa_c08410

10. 2-methyl-4-amino-5-hydroxymethylpyrimidine-diphosphate:4-methyl-5-(2-phosphoethyl)-thiazole 2-methyl-4-aminopyridine-5-methenyltransferase (MNXR55960_i), EC 2.5.1.3
   H(+) + 2-Methyl-4-amino-5-hydroxymethylpyrimidine diphosphate + 4-methyl-5-(2-phosphonatooxyethyl)thiazole(2-) <=> diphosphate(3-) + thiamine(1+) monophosphate(2-)  (intracellular)
   Genes: Cspa_c08430 or Cspa_c48990

11. ATP:[ThiS] adenylyltransferase (MNXR17314_i), EC 2.7.7.73
   diphosphate(3-) + C15813 <=> C15810 + ATP  (intracellular)
   Genes: Cspa_c49020

12. 1-Deoxy-D-xylulose-5-phosphate pyruvate-lyase (carboxylating) (MNXR1819_i), EC 2.2.1.7
   H(+) + pyruvate + D-glyceraldehyde 3-phosphate <=> CO(2) + 1-deoxy-D-xylulose 5-phosphate(2-)  (intracellular)
   Genes: Cspa_c17940 or Cspa_c27480

Genes: Cspa_c12910, Cspa_c15290, Cspa_c12370, Cspa_c15280, Cspa_c33300, Cspa_c49020, Cspa_c08410, Cspa_c08420, Cspa_c08400, Cspa_c08430, Cspa_c48990, Cspa_c17940, Cspa_c27480